One subsystem of AGORA2 Escherichia coli p0305293 4, a genome-scale metabolic model of Escherichia coli p0305293 4, version 2.01: 28 reactions and 22 genes.

reaction | equation | compartment | EC | gene rule | PMID
5-dehydro-D-gluconate reductase | 5-Dehydro-D-gluconate + H+ + NADPH <-> D-gluconate + NADP+ | cytosol | 1.1.1.69 | - | -
gluconokinase | ATP + D-gluconate -> 6-Phospho-D-gluconate + ADP + H+ | cytosol | 2.7.1.12 | ECP03052934_RS20650 | -
6-phosphogluconate dehydratase | 6-Phospho-D-gluconate -> 2-Dehydro-3-deoxy-D-gluconate 6-phosphate + H2O | cytosol | 4.2.1.12 | 1116092.3.2489_2.peg | -
2-dehydro-3-deoxy-phosphogluconate aldolase | 2-Dehydro-3-deoxy-D-gluconate 6-phosphate -> Glyceraldehyde 3-phosphate + Pyruvate | cytosol | 4.1.2.14 | - | -
2-Deoxy-D-ribose-5-phosphate acetaldehyde-lyase | 2-deoxy-D-ribose 5-phosphate(2-) <-> Acetaldehyde + Glyceraldehyde 3-phosphate | cytosol | 4.1.2.4 | ECP03052934_RS26240 | -
Transaldolase | Glyceraldehyde 3-phosphate + Sedoheptulose 7-phosphate <-> D-Erythrose 4-phosphate + D-Fructose 6-phosphate | cytosol | 2.2.1.2 | 1116092.3.2991_41.peg or 1116092.3.398_41.peg | -
Sedoheptulose 1,7-bisphosphate D-glyceraldehyde-3-phosphate-lyase | Sedoheptulose 1,7-bisphosphate <-> Dihydroxyacetone phosphate + D-Erythrose 4-phosphate | cytosol | 4.1.2.13 | ECP03052934_RS17840 or ECP03052934_RS13625 | -
Transketolase | D-Erythrose 4-phosphate + D-xylulose 5-phosphate(2-) <-> D-Fructose 6-phosphate + Glyceraldehyde 3-phosphate | cytosol | 2.2.1.1 | 1116092.3.2992_42.peg or 1116092.3.3494_42.peg | -
Transketolase | alpha-D-Ribose 5-phosphate + D-xylulose 5-phosphate(2-) <-> Glyceraldehyde 3-phosphate + Sedoheptulose 7-phosphate | cytosol | 2.2.1.1 | 1116092.3.2992_42.peg or 1116092.3.3494_42.peg | -
ATPSedoheptulose 7-phosphate 1-phosphotransferase | ATP + Sedoheptulose 7-phosphate -> ADP + H+ + Sedoheptulose 1,7-bisphosphate | cytosol | 2.7.1.11 | ECP03052934_RS23280 | -
Phosphogluconate Dehydrogenase | 6-Phospho-D-gluconate + NADP+ -> CO2 + NADPH + D-ribulose 5-phosphate(2-) | cytosol | 1.1.1.351, 1.1.1.44 | 1116092.3.2573_18.peg | -
Ribulose 5-Phosphate 3-Epimerase | D-ribulose 5-phosphate(2-) <-> D-xylulose 5-phosphate(2-) | cytosol | 5.1.3.1 | ECP03052934_RS20385 | -
Ribose-5-Phosphate Isomerase | alpha-D-Ribose 5-phosphate <-> D-ribulose 5-phosphate(2-) | cytosol | 5.3.1.6 | 1116092.3.4724_40.peg | -
Deoxyribokinase | ATP + 2-deoxy-D-ribose -> 2-deoxy-D-ribose 5-phosphate(2-) + ADP + H+ | cytosol | 2.7.1.15 | ECP03052934_RS22395 | -
2-Deoxy-D-Ribose 1-Phosphate 1, 5-Phosphomutase Ec:5.4.2.7 | 2-Deoxy-D-ribose 1-phosphate <-> 2-deoxy-D-ribose 5-phosphate(2-) | cytosol | 5.4.2.7 | ECP03052934_RS26250 | -
beta-D-Glucose-6-phosphateNADP+ 1-oxoreductase | beta-D-glucose 6-phosphate + NADP+ <-> 6-phospho-D-glucono-1,5-lactone + H+ + NADPH | cytosol | 1.1.1.49 | 1116092.3.2490_46.peg | -
6-Phosphogluconolactonase | 6-phospho-D-glucono-1,5-lactone + H2O -> 6-Phospho-D-gluconate + H+ | cytosol | 3.1.1.31 | 1116092.3.1132_32.peg | -
glucose 6-phosphate dehydrogenase | D-Glucose 6-phosphate + NADP+ -> 6-phospho-D-glucono-1,5-lactone + H+ + NADPH | cytosol | - | 1116092.3.2490_46.peg | -
Glucose dehydrogenase (ubiquinone-8 as acceptor), periplasmatic | D-glucose [periplasm] + H2O [periplasm] + Ubiquinone-8 [cytosol] -> D-gluconate [periplasm] + H+ [periplasm] + Ubiquinol-8 [cytosol] | several | - | - | -
beta-D-Glucose:quinone 1-oxoreductase (menaquinone) | beta D-glucose + Menaquinone 8 <-> Gluconolactone + Menaquinol 8 | cytosol | - | 1116092.3.513_17.peg | -
beta-D-Glucose:quinone 1-oxoreductase (ubiquinone), irreversible | beta D-glucose + Ubiquinone-8 -> Gluconolactone + Ubiquinol-8 | cytosol | - | 1116092.3.513_17.peg | -
L-idonate 5-dehydrogenase | 5-Dehydro-D-gluconate + H+ + NADH <-> L-Idonate + NAD+ | cytosol | 1.1.1.264 | - | -
Phosphopentomutase | alpha-D-Ribose 1-phosphate <-> alpha-D-Ribose 5-phosphate | cytosol | 5.4.2.-, 5.4.2.2, 5.4.2.7 | ECP03052934_RS26250 | -
Phosphoribosylpyrophosphate Synthetase | ATP + alpha-D-Ribose 5-phosphate <-> AMP + H+ + 5-Phospho-alpha-D-ribose 1-diphosphate | cytosol | 2.7.6.1 | ECP03052934_RS08480 | -
Ribokinase | ATP + D-ribose -> ADP + H+ + alpha-D-Ribose 5-phosphate | cytosol | 2.7.1.15 | ECP03052934_RS22395 | -
D-Ribulokinase | ATP + D-ribulose -> ADP + H+ + D-ribulose 5-phosphate(2-) | cytosol | 2.7.1.47 | ECP03052934_RS02425 or ECP03052934_RS17115 | -
L-ribulokinase (L-ribulose) | ATP + L-Ribulose -> ADP + H+ + L-Ribulose 5-phosphate | cytosol | 2.7.1.16 | ECP03052934_RS02425 | -
Xylulokinase | ATP + D-xylulose -> ADP + H+ + D-xylulose 5-phosphate(2-) | cytosol | 2.7.1.17 | ECP03052934_RS21355 | -

Genes: ECP03052934_RS22395, ECP03052934_RS26240, 1116092.3.2489_2.peg, ECP03052934_RS17840, ECP03052934_RS13625, 1116092.3.2490_46.peg, 1116092.3.2573_18.peg, ECP03052934_RS20650, 1116092.3.513_17.peg, ECP03052934_RS23280, 1116092.3.1132_32.peg, ECP03052934_RS26250, ECP03052934_RS08480, ECP03052934_RS02425, ECP03052934_RS17115, ECP03052934_RS20385, 1116092.3.4724_40.peg, 1116092.3.2991_41.peg, 1116092.3.398_41.peg, 1116092.3.2992_42.peg, 1116092.3.3494_42.peg, ECP03052934_RS21355

Subsystem: Pentose phosphate pathway